Cardiolipin Biosynthesis CL(a-15:0/a-17:0/22:0/i-22:0) (SMP0419292)

Organism: Mus musculus
Category: Metabolite Pathway / Metabolic

Description
Cardiolipin (CL) is an important component of the inner mitochondrial membrane where it constitutes about 20% of the total lipid composition. It is essential for the optimal function of numerous enzymes that are involved in mitochondrial energy metabolism (Wikipedia). Cardiolipin biosynthesis occurs mainly in the mitochondria, but there also exists an alternative synthesis route for CDP-diacylglycerol that takes place in the endoplasmic reticulum. This second route may supplement this pathway. All membrane-localized enzymes are coloured dark green in the image. First, dihydroxyacetone phosphate (or glycerone phosphate) from glycolysis is used by the cytosolic enzyme glycerol-3-phosphate dehydrogenase [NAD(+)] to synthesize sn-glycerol 3-phosphate. Second, the mitochondrial outer membrane enzyme glycerol-3-phosphate acyltransferase esterifies an acyl-group to the sn-1 position of sn-glycerol 3-phosphate to form 1-acyl-sn-glycerol 3-phosphate (lysophosphatidic acid or LPA). Third, the enzyme 1-acyl-sn-glycerol-3-phosphate acyltransferase converts LPA into phosphatidic acid (PA or 1,2-diacyl-sn-glycerol 3-phosphate) by esterifying an acyl-group to the sn-2 position of the glycerol backbone. PA is then transferred to the inner mitochondrial membrane to continue cardiolipin synthesis. Fourth, magnesium-dependent phosphatidate cytidylyltransferase catalyzes the conversion of PA into CDP-diacylglycerol. Fifth, CDP-diacylglycerol--glycerol-3-phosphate 3-phosphatidyltransferase synthesizes phosphatidylglycerophosphate (PGP). Sixth, phosphatidylglycerophosphatase and protein-tyrosine phosphatase dephosphorylates PGP to form phosphatidylglycerol (PG). Last, cardiolipin synthase catalyzes the synthesis of cardiolipin by transferring a phosphatidyl group from a second CDP-diacylglycerol to PG. It requires a divalent metal cation cofactor.

References
PMID 3027100, PMID 3755721, PMID 3015943, PMID 1721057, PMID 16682971, PMID 16141072